Path2Models BMID000000141807: Glycine, serine and threonine metabolism
Organism: Methylobacterium sp. (strain 4-46)
42 reactions and 76 genes.
The model assigns no subsystems; reactions are grouped by the KEGG pathway of their KEGG reaction, so a group may be only a fragment of its pathway. Arrows are two-way because the pipeline did not curate directions.

- L-ornithinium(1+) + guanidinoacetic acid zwitterion <=> glycine + L-argininium(1+) in the intracellular. L-Arginine:glycine amidinotransferase (EC 2.1.4.1), encoded by M446_6335.
- L-serine + glyoxylate <=> glycine + 3-hydroxypyruvate in the intracellular. L-Serine:glyoxylate aminotransferase (EC 2.6.1.45), encoded by M446_3486 or M446_4373 or M446_6552 or M446_3104 or MetaCyc_GI2I_3518_MONOMER or MetaCyc_GI2I_4415_MONOMER or MetaCyc_GI2I_6631_MONOMER.
- glycine + acetaldehyde <=> L-allothreonine zwitterion in the intracellular. L-Allothreonine acetaldehyde-lyase (EC 4.1.2.48, 4.1.2.49, 4.1.2.5), encoded by M446_1813.
- H2O + sarcosine + dioxygen <=> hydrogen peroxide + glycine + formaldehyde in the intracellular. sarcosine:oxygen oxidoreductase (demethylating) (EC 1.5.3.1), encoded by M446_0118 or M446_2677 or M446_4751 or MetaCyc_GI2I_118_MONOMER or MetaCyc_GI2I_2698_MONOMER or MetaCyc_GI2I_4804_MONOMER.
- H2O + Electron-transferring flavoprotein + sarcosine <=> a reduced electron-transfer flavoprotein + glycine + formaldehyde in the intracellular. sarcosine:electron-transfer flavoprotein oxidoreductase (demethylating) (EC 1.5.8.3), encoded by M446_0118 or M446_2677 or M446_4751.
- (6R)-5,10-methylenetetrahydrofolate + H2O + glycine <=> L-serine + (6S)-5,6,7,8-tetrahydrofolate in the intracellular. 5,10-Methylenetetrahydrofolate:glycine hydroxymethyltransferase (EC 2.1.2.1), encoded by M446_3104 or M446_3526 or MetaCyc_GI2I_3131_MONOMER or MetaCyc_GI2I_5431_MONOMER.
- pyruvate + L-serine <=> L-alanine zwitterion + 3-hydroxypyruvate in the intracellular. L-Serine:pyruvate aminotransferase (EC 2.6.1.51), encoded by M446_3486 or M446_4373 or M446_6552.
- H(+) + NADH(2-) + 3-hydroxypyruvate <=> D-glycerate + NAD(+) in the intracellular. D-Glycerate:NAD+ 2-oxidoreductase (EC 1.1.1.26, 1.1.1.29, 1.1.1.79, 1.1.1.81), encoded by M446_6553 or M446_0667 or M446_3560 or M446_5205 or M446_2232.
- H(+) + 3-hydroxypyruvate + NADPH <=> D-glycerate + NADP(+) in the intracellular. D-Glycerate:NADP+ 2-oxidoreductase (EC 1.1.1.79, 1.1.1.81, 1.1.1.92), encoded by M446_0667 or M446_3560 or M446_5205 or M446_2232 or M446_6553 or MetaCyc_GI2I_5261_MONOMER.
- H(+) + 2-phospho-D-glycerate + ADP <=> D-glycerate + ATP in the intracellular. ATP:(R)-glycerate 2-phosphotransferase (EC 2.7.1.165, 2.7.1.31), encoded by MetaCyc_GI2I_5261_MONOMER.
- H(+) + 4-phosphonato-L-aspartic acid(2-) + NADPH <=> L-aspartate 4-semialdehyde + NADP(+) + phosphate in the intracellular. L-Aspartate-4-semialdehyde:NADP+ oxidoreductase (phosphorylating) (EC 1.2.1.11), encoded by M446_3185 or MetaCyc_GI2I_3213_MONOMER.
- H(+) + NADH(2-) + L-aspartate 4-semialdehyde <=> L-homoserine zwitterion + NAD(+) in the intracellular. L-Homoserine:NAD+ oxidoreductase (EC 1.1.1.3), encoded by M446_2698.
- H(+) + O-phosphonato-L-homoserine(2-) + ADP <=> ATP + L-homoserine zwitterion in the intracellular. ATP:L-homoserine O-phosphotransferase (EC 2.7.1.39), encoded by M446_6026 or MetaCyc_GI2I_6094_MONOMER.
- H(+) + L-aspartate 4-semialdehyde + NADPH <=> L-homoserine zwitterion + NADP(+) in the intracellular. L-homoserine:NADP+ oxidoreductase (EC 1.1.1.3), encoded by M446_2698 or MetaCyc_GI2I_2719_MONOMER.
- H(+) + betaine aldehyde + NADPH <=> NADP(+) + choline in the intracellular. R08558 (EC 1.1.1.-, 1.1.1.1), encoded by M446_4716.
- choline + an oxidized electron acceptor <=> AH2 + betaine aldehyde in the intracellular. choline:acceptor 1-oxidoreductase (EC 1.1.99.1), encoded by M446_4716 or MetaCyc_GI2I_4768_MONOMER.
- H(+) + NADH(2-) + betaine aldehyde <=> NAD(+) + choline in the intracellular. R08557 (EC 1.1.1.-, 1.1.1.1, 1.1.99.1), encoded by M446_4716 or MetaCyc_GI2I_4768_MONOMER.
- H(+) + NADH(2-) + 3-phospho-hydroxypyruvate <=> 3-phospho-D-glycerate + NAD(+) in the intracellular. 3-Phospho-D-glycerate:NAD+ 2-oxidoreductase (EC 1.1.1.95), encoded by M446_3767 or M446_6394 or MetaCyc_GI2I_6470_MONOMER.
- 3-phospho-D-glycerate <=> 2-phospho-D-glycerate in the intracellular. 2-Phospho-D-glycerate 2,3-phosphomutase (EC 5.4.2.1, 5.4.2.4), encoded by M446_2067 or M446_5329 or MetaCyc_GI2I_748_MONOMER or MetaCyc_GI2I_2079_MONOMER or MetaCyc_GI2I_2127_MONOMER or MetaCyc_GI2I_2693_MONOMER or MetaCyc_GI2I_3689_MONOMER or MetaCyc_GI2I_5387_MONOMER.
- H(+) + NADH(2-) + lipoylprotein <=> dihydrolipoylprotein + NAD(+) in the intracellular. dihydrolipoylprotein:NAD+ oxidoreductase (EC 1.8.1.4), encoded by M446_1241 or M446_2168 or M446_5901 or M446_6299.
- NH4(+) + dihydrolipoylprotein + (6R)-5,10-methylenetetrahydrofolate <=> (6S)-5,6,7,8-tetrahydrofolate + S(8)-aminomethyldihydrolipoylprotein in the intracellular. S-aminomethyldihydrolipoylprotein:(6S)-tetrahydrofolate aminomethyltransferase (ammonia-forming) (EC 2.1.2.10), encoded by M446_3526 or M446_3104.
- CO(2) + S(8)-aminomethyldihydrolipoylprotein <=> glycine + lipoylprotein in the intracellular. glycine:lipoylprotein oxidoreductase (decarboxylating and acceptor-aminomethylating) (EC 1.4.4.2), encoded by M446_3528.
- glycine + acetaldehyde <=> L-threonine zwitterion in the intracellular. L-threonine acetaldehyde-lyase (glycine-forming) (EC 4.1.2.48, 4.1.2.5), encoded by M446_1813 or MetaCyc_GI2I_1824_MONOMER.
- NH4(+) + 2-oxobutanoate <=> L-threonine zwitterion in the intracellular. L-threonine ammonia-lyase (2-oxobutanoate-forming) (EC 4.3.1.19), encoded by M446_3288 or M446_4607 or M446_6836 or MetaCyc_GI2I_6918_MONOMER.
- O-phosphonato-L-homoserine(2-) + H2O <=> L-threonine zwitterion + phosphate in the intracellular. O-phospho-L-homoserine phosphate-lyase (adding water;L-threonine-forming) (EC 4.2.3.1, 4.2.99.2), encoded by M446_2341 or MetaCyc_GI2I_2353_MONOMER.
- 2 H(+) + NADH(2-) + L-2-amino-3-oxobutanoate <=> L-threonine zwitterion + NAD(+) in the intracellular. L-threonine:NAD+ oxidoreductase (EC 1.1.1.103), no gene assigned.
- H2O + betaine aldehyde + NAD(+) <=> 2 H(+) + NADH(2-) + betaine in the intracellular. p-cumic alcohol:NAD+ oxidoreductase (EC 1.2.1.3, 1.2.1.8), encoded by MetaCyc_GI2I_3884_MONOMER.
- homocysteine zwitterion + betaine <=> N,N-dimethylglycine zwitterion + L-methionine zwitterion in the intracellular. Trimethylaminoacetate:L-homosysteine S-methyltransferase (EC 2.1.1.5), encoded by M446_4366.
- H(+) + glycine + succinyl-CoA(5-) <=> CoA + CO(2) + 5-aminolevulinate in the intracellular. succinyl-CoA:glycine C-succinyltransferase (decarboxylating) (EC 2.3.1.37), encoded by M446_2643 or M446_3442 or M446_3730.
- 2-oxoglutarate + glycine <=> glyoxylate + L-glutamate in the intracellular. Glycine:2-oxoglutarate aminotransferase (EC 2.6.1.4, 2.6.1.44), encoded by M446_3486 or M446_4373 or M446_6552.
- 2-oxoglutarate + O-phospho-L-serine <=> 3-phospho-hydroxypyruvate + L-glutamate in the intracellular. 3-Phosphoserine:2-oxoglutarate aminotransferase (EC 2.6.1.52), encoded by M446_6395 or MetaCyc_GI2I_6471_MONOMER.
- H2O + 2 ferricytochrome c + glycine <=> 2 H(+) + NH4(+) + 2 ferrocytochrome c + glyoxylate in the intracellular. Glycine:ferricytochrome-c oxidoreductase (deaminating) (EC 1.4.2.1), encoded by M446_3486 or M446_4373 or M446_6552.
- H2O + glycine + dioxygen <=> NH4(+) + hydrogen peroxide + glyoxylate in the intracellular. glycine:oxygen oxidoreductase (deaminating) (EC 1.4.3.19, 1.4.3.3), encoded by M446_3486 or M446_4373 or M446_6552 or MetaCyc_GI2I_6853_MONOMER.
- NH4(+) + hydrogen peroxide + methylglyoxal <=> ammonioacetone + H2O + dioxygen in the intracellular. aminoacetone:oxygen oxidoreductase(deaminating) (EC 1.4.3.21, 1.4.3.4), encoded by M446_3036.
- NH4(+) + pyruvate <=> L-serine in the intracellular. L-serine ammonia-lyase (EC 4.2.1.13, 4.3.1.15, 4.3.1.17, 4.3.1.19), encoded by M446_3288 or M446_4607 or M446_6836.
- H2O + O-phospho-L-serine <=> L-serine + phosphate in the intracellular. O-phospho-L-serine phosphohydrolase (EC 3.1.3.2, 3.1.3.26, 3.1.3.3, 3.1.3.8), encoded by M446_6188 or MetaCyc_GI2I_6257_MONOMER.
- H(+) + CMP + 3-sn-phosphatidyl-L-serine <=> a CDP-diacylglycerol + L-serine in the intracellular. CDP-diacylglycerol:L-serine 3-phosphatidyltransferase (EC 2.7.8.8), encoded by M446_0693 or MetaCyc_GI2I_698_MONOMER.
- H2O + D-glyceraldehyde 3-phosphate + L-tryptophan zwitterion <=> L-serine + (1S,2R)-1-C-(indol-3-yl)glycerol 3-phosphate(2-) in the intracellular. L-serine hydro-lyase [adding 1-C-(indol-3-yl)glycerol 3-phosphate; L-tryptophan and glyceraldehyde-3-phosphate-forming] (EC 4.2.1.20), encoded by M446_0477 or M446_2507 or MetaCyc_GI2I_2520_MONOMER or MetaCyc_GI2I_482_MONOMER.
- H2O + L-cystathionine dizwitterion <=> homocysteine zwitterion + L-serine in the intracellular. L-serine hydro-lyase (adding homocysteine; L-cystathionine-forming) (EC 4.2.1.22), encoded by MetaCyc_GI2I_4511_MONOMER.
- H2O + L-cystathionine dizwitterion <=> NH4(+) + 2-oxobutanoate + L-cysteine zwitterion in the intracellular. L-cystathionine cysteine-lyase (deaminating; 2-oxobutanoate-forming) (EC 4.4.1.1), encoded by MetaCyc_GI2I_4511_MONOMER.
- ATP + L-aspartate(1-) <=> 4-phosphonato-L-aspartic acid(2-) + ADP in the intracellular. ATP:L-aspartate 4-phosphotransferase (EC 2.7.2.4), encoded by M446_4746 or MetaCyc_GI2I_5071_MONOMER or MetaCyc_GI2I_4799_MONOMER.
- H2O + creatine zwitterion <=> urea + sarcosine in the intracellular. Creatine amidinohydrolase (EC 3.5.3.3), no gene assigned.

Genes: M446_2067, M446_5329, MetaCyc_GI2I_748_MONOMER, MetaCyc_GI2I_2079_MONOMER, MetaCyc_GI2I_2127_MONOMER, MetaCyc_GI2I_2693_MONOMER, MetaCyc_GI2I_3689_MONOMER, MetaCyc_GI2I_5387_MONOMER, M446_4716, MetaCyc_GI2I_4768_MONOMER, M446_3486, M446_4373, M446_6552, M446_3104, MetaCyc_GI2I_3518_MONOMER, MetaCyc_GI2I_4415_MONOMER, MetaCyc_GI2I_6631_MONOMER, M446_3767, M446_6394, MetaCyc_GI2I_6470_MONOMER, M446_6553, M446_0667, M446_3560, M446_5205, M446_2232, M446_1813, M446_6335, M446_4746, MetaCyc_GI2I_5071_MONOMER, MetaCyc_GI2I_4799_MONOMER, M446_6395, MetaCyc_GI2I_6471_MONOMER, M446_0118, M446_2677, M446_4751, MetaCyc_GI2I_118_MONOMER, MetaCyc_GI2I_2698_MONOMER, MetaCyc_GI2I_4804_MONOMER, M446_6188, MetaCyc_GI2I_6257_MONOMER, M446_3526, MetaCyc_GI2I_3131_MONOMER, MetaCyc_GI2I_5431_MONOMER, M446_3288, M446_4607, M446_6836, MetaCyc_GI2I_6918_MONOMER, MetaCyc_GI2I_1824_MONOMER, M446_2341, MetaCyc_GI2I_2353_MONOMER, M446_3185, MetaCyc_GI2I_3213_MONOMER, M446_6026, MetaCyc_GI2I_6094_MONOMER, M446_3528, M446_2643, M446_3442, M446_3730, M446_2698, MetaCyc_GI2I_2719_MONOMER, M446_3036, MetaCyc_GI2I_5261_MONOMER, M446_1241, M446_2168, M446_5901, M446_6299, M446_0693, MetaCyc_GI2I_698_MONOMER, M446_0477, M446_2507, MetaCyc_GI2I_2520_MONOMER, MetaCyc_GI2I_482_MONOMER, M446_4366, MetaCyc_GI2I_6853_MONOMER, MetaCyc_GI2I_4511_MONOMER, MetaCyc_GI2I_3884_MONOMER